Pathway: Microbial metabolism in diverse environments - Longinema margulisiae NS
KEGG pathway lmag01120
Organism: Longinema margulisiae NS
The steps and any description are KEGG's general ones. This genome's genes are matched to them by orthology.
Only part of this genome's gene assignments is listed here.
Class: Pathway map

Reactions
- 2-Phospho-D-glycerate <=> 3-Phospho-D-glycerate (R01518, EC 5.4.2.12). Catalysed by 2,3-bisphosphoglycerate-independent phosphoglycerate mutase: BREVNS_0954.
